Bifidobacterium longum DJO10A (maitevs/proyecto_redes): Valine, leucine, and isoleucine metabolism
Organism: Bifidobacterium longum DJO10A
21 reactions and 13 genes.
The model file names no subsystems; reactions are grouped by the subsystem or pathway that their identifiers have in BiGG, VMH, KEGG or MetaCyc, so a group may be only a fragment of its pathway.

reaction | equation | compartment | EC | gene rule | PMID
3-isopropylmalate dehydrogenase (EC 1.1.1.85) | 3-Carboxy-2-hydroxy-4-methylpentanoate + Nicotinamide adenine dinucleotide ⇌ 3-Carboxy-4-methyl-2-oxopentanoate + Proton + Nicotinamide adenine dinucleotide - reduced | cytosol | - | 6666666.58915.peg.1021 | -
3-isopropylmalate dehydratase | 3-Carboxy-2-hydroxy-4-methylpentanoate ⇌ 2-Isopropylmaleate + Water | cytosol | 4.2.1.33 | 6666666.58915.peg.1651 and 6666666.58915.peg.1652 | -
2-isopropylmalate hydratase | 2-Isopropylmaleate + Water ⇌ 3-Carboxy-3-hydroxy-4-methylpentanoate | cytosol | 4.2.1.33 | 6666666.58915.peg.1651 and 6666666.58915.peg.1652 | -
3-methyl-2-oxobutanoate synthase | 3-Carboxy-3-hydroxy-4-methylpentanoate + Coenzyme A + Proton ⇌ 3-methyl-2-oxobutanoate + Acetyl-CoA + Water | cytosol | - | 6666666.58915.peg.1322 | -
Alpha-ketovalerate biosynthesis | 2-Oxobutanoate + Acetyl-CoA + Water + Nicotinamide adenine dinucleotide → Alpha-Ketovalerate + Carbon dioxide + Coenzyme A + Proton + Nicotinamide adenine dinucleotide - reduced | cytosol | - | - | -
L-norvaline biosynthesis | Ammonium + Nicotinamide adenine dinucleotide - reduced + Alpha-Ketovalerate + Proton → Water + Nicotinamide adenine dinucleotide + L-Norvaline | cytosol | - | - | -
L-norvaline decarboxylase | L-Norvaline → Carbon dioxide + N-butylamine | cytosol | - | - | -
Valine Transaminase | 2-Oxoglutarate + L-valine ⇌ 3-methyl-2-oxobutanoate + L-glutamate | cytosol | 2.6.1.42, 2.6.1.6 | 6666666.58915.peg.619 | -
Isoleucine Transaminase | 2-Oxoglutarate + L-isoleucine ⇌ 3-methyl-2-oxopentanoate + L-glutamate | cytosol | 2.6.1.42 | 6666666.58915.peg.619 | -
Leucine Transaminase | 2-Oxoglutarate + L-leucine ⇌ 4-methyl-2-oxopentanoate + L-glutamate | cytosol | 2.6.1.42, 2.6.1.6, 2.6.1.67 | 205913.11.100.peg | -
Valine-pyruvate aminotransferase, reversible | Pyruvate + L-valine ⇌ 3-methyl-2-oxobutanoate + L-alanine | cytosol | 2.6.1.66 | 6666666.58915.peg.1978 | -
Ketol-acid reductoisomerase (2,3-dihydroxy-3-methylbutanoate) | (R)-2,3-Dihydroxy-3-methylbutanoate + Nicotinamide adenine dinucleotide phosphate ⇌ (S)-2-Acetolactate + Proton + Nicotinamide adenine dinucleotide phosphate - reduced | cytosol | 1.1.1.383, 1.1.1.86 | 6666666.58915.peg.1371 or 6666666.58915.peg.1369 | -
(S)-2-Acetolactate isomerase | (S)-2-Acetolactate ⇌ 2-Oxo-3-hydroxyisovalerate | cytosol | - | 6666666.58915.peg.1369 or 6666666.58915.peg.1371 | -
Ketol-acid reductoisomerase (2,3-dihydroxy-3-methylbutanoate) | (R)-2,3-Dihydroxy-3-methylbutanoate + Nicotinamide adenine dinucleotide phosphate ⇌ 2-Oxo-3-hydroxyisovalerate + Proton + Nicotinamide adenine dinucleotide phosphate - reduced | cytosol | - | 6666666.58915.peg.1371 or 6666666.58915.peg.1369 | -
Dihydroxy-acid dehydratase (2,3-dihydroxy-3-methylbutanoate) | (R)-2,3-Dihydroxy-3-methylbutanoate → 3-methyl-2-oxobutanoate + Water | cytosol | 4.2.1.9 | 6666666.58915.peg.2023 | -
L-Threonine Deaminase | L-threonine → 2-Oxobutanoate + Ammonium | cytosol | 4.3.1.19 | 6666666.58915.peg.1546 | -
(S)-2-Aceto-2-hydroxybutanoate pyruvate-lyase (carboxylating) | 2-Oxobutanoate + Hydroxy ethyl Thiamin diphosphate ⇌ (S)-2-Aceto-2-hydroxybutanoate + Thiamine diphosphate | cytosol | - | 6666666.58915.peg.1084 and 6666666.58915.peg.1083 | -
(S)-2-Aceto-2-hydroxybutanoate isomerase | (S)-2-Aceto-2-hydroxybutanoate ⇌ (R)-3-Hydroxy-3-methyl-2-oxopentanoate | cytosol | - | 6666666.58915.peg.1369 or 6666666.58915.peg.1371 | -
(R)-2,3-Dihydroxy-3-methylpentanoate:NADP+ oxidoreductase | (R)-2,3-Dihydroxy-3-methylpentanoate + Nicotinamide adenine dinucleotide phosphate ⇌ (R)-3-Hydroxy-3-methyl-2-oxopentanoate + Proton + Nicotinamide adenine dinucleotide phosphate - reduced | cytosol | - | 6666666.58915.peg.1369 or 6666666.58915.peg.1371 | -
Ketol-acid reductoisomerase (2-Acetolactate) | (S)-2-Aceto-2-hydroxybutanoate + Proton + Nicotinamide adenine dinucleotide phosphate - reduced ⇌ (R)-2,3-Dihydroxy-3-methylpentanoate + Nicotinamide adenine dinucleotide phosphate | cytosol | 1.1.1.86 | 6666666.58915.peg.1371 or 6666666.58915.peg.1369 | -
Dihydroxy-acid dehydratase (2,3-dihydroxy-3-methylpentanoate) | (R)-2,3-Dihydroxy-3-methylpentanoate → 3-methyl-2-oxopentanoate + Water | cytosol | 4.2.1.9 | 6666666.58915.peg.2023 | -

Genes: 6666666.58915.peg.1322, 6666666.58915.peg.1084, 6666666.58915.peg.1083, 6666666.58915.peg.1021, 6666666.58915.peg.1651, 6666666.58915.peg.1652, 6666666.58915.peg.1369, 6666666.58915.peg.1371, 6666666.58915.peg.619, 205913.11.100.peg, 6666666.58915.peg.2023, 6666666.58915.peg.1546, 6666666.58915.peg.1978